Pathway: Galactose metabolism - Bifidobacterium longum subsp. infantis ATCC 15697 (Tokyo)
KEGG pathway blon00052
Organism: Bifidobacterium longum subsp. infantis ATCC 15697 (Tokyo) (Prokaryotes > Bacteria > Actinomycetota > Bifidobacterium)
The steps and any description are KEGG's general ones. This genome's genes are matched to them by orthology.
Class: Metabolism > Carbohydrate metabolism

## Galactose degradation, Leloir pathway, galactose => alpha-D-glucose-1P (module M00632, complete in this genome)
(1) D-Galactose <=> alpha-D-Galactose (R10619, EC 5.1.3.3). Catalysed by aldose 1-epimerase: BLIJ_0913, BLIJ_0912.
(2) alpha-D-Galactose => alpha-D-Galactose 1-phosphate. ATP + alpha-D-Galactose <=> ADP + alpha-D-Galactose 1-phosphate (R01092, EC 2.7.1.6). Catalysed by galactokinase: BLIJ_2139.
(3) alpha-D-Galactose 1-phosphate + UDP-glucose <=> UDP-alpha-D-galactose + D-Glucose 1-phosphate. UDP-glucose + alpha-D-Galactose 1-phosphate <=> D-Glucose 1-phosphate + UDP-alpha-D-galactose (R00955, EC 2.7.7.12). Catalysed by UDPglucose--hexose-1-phosphate uridylyltransferase: BLIJ_2249, BLIJ_2140.
(4) UDP-alpha-D-galactose <=> UDP-glucose. UDP-glucose <=> UDP-alpha-D-galactose (R00291, EC 5.1.3.2). Catalysed by UDP-glucose 4-epimerase: BLIJ_2248, BLIJ_0541.

## Further reactions
  UDP-alpha-D-galactose <=> UDP-alpha-D-galactofuranose (R00505, EC 5.4.99.9). Catalysed by UDP-galactopyranose mutase: BLIJ_2447.
  Lactose => alpha-D-Glucose + D-Galactose. Lactose + H2O <=> alpha-D-Glucose + D-Galactose (R01678, EC 3.2.1.23). Catalysed by beta-galactosidase: BLIJ_2411.
  alpha-D-Glucose <=> alpha-D-Glucose 6-phosphate. ATP + alpha-D-Glucose <=> ADP + alpha-D-Glucose 6-phosphate (R01786, EC 2.7.1.2). Catalysed by glucokinase: BLIJ_2472, BLIJ_0569, BLIJ_0895, BLIJ_0649.
  Galactan => D-Galactose. Galactan + H2O <=> D-Galactose + Galactan (R01105, EC 3.2.1.23). Catalysed by beta-galactosidase: BLIJ_2411; beta-galactosidase: BLIJ_2487, BLIJ_2200, BLIJ_2092.
  alpha-D-Galactosyl-(1->3)-1D-myo-inositol <=> D-Galactose + myo-Inositol. alpha-D-Galactosyl-(1->3)-1D-myo-inositol + H2O <=> myo-Inositol + D-Galactose (R01194, EC 3.2.1.22). Catalysed by alpha-galactosidase: BLIJ_2531.
  Raffinose => Sucrose. Raffinose + H2O <=> D-Galactose + Sucrose (R01103, EC 3.2.1.22). Catalysed by alpha-galactosidase: BLIJ_2531.
  Sucrose => D-Glucose + D-Fructose. Sucrose + H2O <=> D-Fructose + D-Glucose (R00801, EC 3.2.1.10, 3.2.1.20, 3.2.1.26). Catalysed by oligo-1,6-glucosidase: BLIJ_2526; alpha-glucosidase: BLIJ_0139; beta-fructofuranosidase: BLIJ_0802, BLIJ_2133.
  Raffinose => Melibiose. Raffinose + H2O <=> Melibiose + D-Fructose (R02410, EC 3.2.1.26). Catalysed by beta-fructofuranosidase: BLIJ_0802, BLIJ_2133.
  Melibiose => D-Galactose + D-Glucose. Melibiose + H2O <=> D-Galactose + D-Glucose (R01101, EC 3.2.1.22). Catalysed by alpha-galactosidase: BLIJ_2531.
  Stachyose => D-Galactose + Raffinose. Stachyose + H2O <=> Raffinose + D-Galactose (R03634, EC 3.2.1.22). Catalysed by alpha-galactosidase: BLIJ_2531.
  Stachyose => D-Gal alpha 1->6D-Gal alpha 1->6D-Glucose. Stachyose + H2O <=> D-Gal alpha 1->6D-Gal alpha 1->6D-Glucose + D-Fructose (R03635, EC 3.2.1.26). Catalysed by beta-fructofuranosidase: BLIJ_0802, BLIJ_2133.
  D-Gal alpha 1->6D-Gal alpha 1->6D-Glucose => Melibiose + D-Galactose. D-Gal alpha 1->6D-Gal alpha 1->6D-Glucose + H2O <=> D-Galactose + Melibiose (R05549, EC 3.2.1.22). Catalysed by alpha-galactosidase: BLIJ_2531.
  D-Glucose 1-phosphate <=> UDP-glucose. UTP + D-Glucose 1-phosphate <=> Diphosphate + UDP-glucose (R00289, EC 2.7.7.9). Catalysed by UTP--glucose-1-phosphate uridylyltransferase: BLIJ_1196.
  D-Glucose 1-phosphate <=> alpha-D-Glucose 6-phosphate (R00959, EC 5.4.2.2). Catalysed by phosphoglucomutase: BLIJ_2260.
  3-beta-D-Galactosyl-sn-glycerol <=> Glycerol + D-Galactose. 3-beta-D-Galactosyl-sn-glycerol + H2O <=> D-Galactose + Glycerol (R01104, EC 3.2.1.22). Catalysed by alpha-galactosidase: BLIJ_2531.
  Epimelibiose <=> D-Mannose + D-Galactose. Epimelibiose + H2O <=> D-Mannose + D-Galactose (R01329, EC 3.2.1.22). Catalysed by alpha-galactosidase: BLIJ_2531.
  Melibiitol <=> D-Sorbitol + D-Galactose. Melibiitol + H2O <=> D-Sorbitol + D-Galactose (R02926, EC 3.2.1.22). Catalysed by alpha-galactosidase: BLIJ_2531.

## Modules complete in this genome
  Galactose degradation, Leloir pathway, galactose => alpha-D-glucose-1P (M00632)
  UDP-Gal biosynthesis, Gal => UDP-Gal (M00554)
  UDP-Galf biosynthesis, UDP-Glc => UDP-Galf (M01004)
